One subsystem of B_producta (DriesClose/Validation-PaRMMoSaHN), a genome-scale metabolic model of an organism or community that the file does not name: 7 reactions and 4 genes.

reaction | equation | compartment | EC | gene rule | PMID
3-aminopropanal:NAD+ oxidoreductase | 2 H+ + NADH + beta-Alanine ⇌ H2O + NAD + 3-Aminopropanal | cytosol | 1.2.1.3, 1.1.1.70 | OCPOBL_10960 or OCPOBL_13455 | -
putrescine:2-oxoglutarate aminotransferase | 2-Oxoglutarate + Putrescine → L-Glutamate + 4-Aminobutanal | cytosol | 2.6.1.82 | OCPOBL_27425 | -
5-Aminopentanoate:2-oxoglutarate aminotransferase | 2-Oxoglutarate + 5-Aminopentanoate ⇌ L-Glutamate + 5-Oxopentanoate | cytosol | 2.6.1.48 | OCPOBL_05750 or OCPOBL_27425 | -
glutarate-semialdehyde:NAD+ oxidoreductase | H2O + NAD + 5-Oxopentanoate ⇌ 2 H+ + NADH + Glutarate | cytosol | 1.2.1.20 | OCPOBL_10960 or OCPOBL_13455 | -
4-aminobutanal:NAD+ 1-oxidoreductase | H2O + NAD + 4-Aminobutanal → 2 H+ + NADH + GABA | cytosol | 1.2.1.3, 1.1.1.70 | OCPOBL_10960 or OCPOBL_13455 | -
rxn05118 | 4-Aminobutanal ⇌ H2O + 1-Pyrroline | cytosol | 2.6.1.82 | OCPOBL_27425 | -
1-pyrroline dehydrogenase | 2 H2O + NAD + 1-Pyrroline → 2 H+ + NADH + GABA | cytosol | 1.2.1.19, 1.5.1.35 | OCPOBL_13455 | -

Subsystem: L-lysine degradation I